AGORA2 Haemophilus parainfluenzae T3T1: Glutathione metabolism
Organism: Haemophilus parainfluenzae T3T1
4 reactions and 8 genes.
Reactions are grouped by the subsystem they have in other AGORA2 strains.

- L-cysteinylglycine + H2O => L-cysteine + Glycine in the cytoplasm. Alanyl Aminopeptidase (Cys-Gly) (EC 3.4.11.1, 3.4.11.2, 3.4.11.23, 3.4.13.-, 3.4.13.18), encoded by g.3441.peg.173 or g.3441.peg.561 or g.3441.peg.863 or g.3441.peg.1141 or g.3441.peg.1171.
- ATP + L-cysteine + L-glutamate => ADP + gamma-L-Glutamyl-L-cysteine + H+ + phosphate in the cytoplasm. Gamma-Glutamylcysteine Synthetase (EC 6.3.2.2), encoded by g.3441.peg.138.
- ATP + gamma-L-Glutamyl-L-cysteine + Glycine => ADP + Reduced glutathione + H+ + phosphate in the cytoplasm. Glutathione Synthetase (EC 6.3.2.3), encoded by g.3441.peg.138.
- 2 Reduced glutathione + NADP+ <=> Oxidized glutathione + H+ + NADPH in the cytoplasm. glutathione disulfide reductase (EC 1.8.1.7), encoded by g.3441.peg.1580 or g.3441.peg.1770.

Genes: g.3441.peg.173, g.3441.peg.561, g.3441.peg.863, g.3441.peg.1141, g.3441.peg.1171, g.3441.peg.138, g.3441.peg.1580, g.3441.peg.1770